Vitamins & Cofactor Biosynthesis in an organism or community that the file does not name
Subsystem of Model Exported from COBRA Toolbox (computer-aided-biotech/iMN22HE), a genome-scale metabolic model of an organism or community that the file does not name. It holds 26 reactions and 7 genes.
The model file names no subsystems; reactions are grouped by the subsystem or pathway that their identifiers have in BiGG, VMH, KEGG or MetaCyc, so a group may be only a fragment of its pathway.

- Riboflavin → 5-hydroxybenzimidazole + unknown-riboflavin-degradation-product in the cytosol. 5 hydroxybenzimidazole synthase, no gene assigned.
- 5-hydroxybenzimidazole + Nicotinate D-ribonucleotide → N1-(5-Phospho-alpha-D-ribosyl)-5-hydroxybenzimidazole + H+ + Nicotinate in the cytosol. Nicotinate nucleotide 5 hydroxybenzimidazole phosphoribosyltransferase (EC 2.4.2.21), encoded by G_ANME2D_RS02520.
- N1-(5-Phospho-alpha-D-ribosyl)-5-hydroxybenzimidazole + H2O → Phosphate + N1-(alpha-D-ribosyl)-5-hydroxybenzimidazole in the cytosol. alpha ribazole 5 phosphate phosphatase (EC 3.1.3.73), encoded by G_ANME2D_RS04790.
- Adenosine-GDP-cobinamide + N1-(alpha-D-ribosyl)-5-hydroxybenzimidazole → Adenosylcobalamin-HBI + GMP + H+ in the cytosol. Adenosylcobalamin 5 phosphate synthase (EC 2.7.8.26), encoded by G_ANME2D_RS04795.
- Adenosyl cobinamide + H2O → adenosyl-cobyric acid + 1-Aminopropan-2-ol in the cytosol. Adenosyl cobinamide amidohydrolase (EC 3.5.1.90), no gene assigned.
- 1-Aminopropan-2-ol + ATP → ADP + D-1-Aminopropan-2-ol O-phosphate + H+ in the cytosol. aminopropanol phosphorylase, no gene assigned.
- ATP + Cob(I)alamin-HBI + H+ → Adenosylcobalamin-HBI + Inorganic triphosphate in the cytosol. cob I alamin HBI adenosyltransferase, no gene assigned.
- Cob(I)alamin → Cobinamide + unknown degradation product of cbl1 for adocbl-HBI synthesis in the cytosol. cob I alamin degradation, no gene assigned.
- 3-(4-Hydroxyphenyl)pyruvate + 4-(1-D-Ribitylamino)-5-aminouracil + H2O + 2 NADP+ → 7,8-didemethyl-8-hydroxy-5-deazariboflavin + 2 H+ + 2 NADPH + Ammonium + Oxalate in the cytosol. 7,8-didemethyl-8-hydroxy-5-deazariboflavin synthetase (EC 4.3.1.32), encoded by G_ANME2D_RS03365 and G_ANME2D_RS03370.
- 2,5-Diamino-6-hydroxy-4-(5'-phosphoribosylamino)-pyrimidine + H+ + NADH → 2,5-diamino-6-ribitylamino-4(3H)-pyrimidinone 5'-phosphate + NAD+ in the cytosol. 2 5 diamino 6 ribosylamino 4 3H pyrimidinone 5 phosphate reductase, no gene assigned.
- 2 ATP + dihydrosirohydrochlorin (precorrin 2) + 2 L-Glutamine + 2 H2O + nickel → 2 ADP + coenzyme 430 precursor 1 + 2 L-Glutamate + 4 H+ + 2 Phosphate in the cytosol. coenzyme F430 precursor synthase 1 aminase, no gene assigned.
- coenzyme 430 precursor 1 + H+ + NADH → coenzyme F430 precursor 2 + NAD+ in the cytosol. coenzyme F430 precursor synthase 2 reduction, no gene assigned.
- coenzyme F430 precursor 2 + H+ + NADH → coenzyme f430 precursor 3 + NAD+ in the cytosol. coenzyme F430 precursor synthase 3 reduction, no gene assigned.
- coenzyme f430 precursor 3 → 15,17-seco-F430-17-acid in the cytosol. coenzyme F430 precursor synthase 4 cyclization, no gene assigned.
- H+ + 15,17-seco-F430-17-acid → coenzyme F430 + H2O in the cytosol. coenzyme F430 precursor synthase 5 cyclization, no gene assigned.
- coenzyme ferredoxin 420-0 + L-Glutamate + GTP ⇌ coenzyme ferredoxin 420-1 + GDP + H+ + Phosphate in the cytosol. gamma-F420-0:gamma-L-glutamate ligase (EC 6.3.2.31), encoded by G_ANME2D_RS03845 or G_ANME2D_RS16020.
- coenzyme ferredoxin 420-1 + L-Glutamate + GTP ⇌ coenzyme ferredoxin 420-2 (oxidized) + GDP + H+ + Phosphate in the cytosol. gamma-F420-1:gamma-L-glutamate ligase (EC 6.3.2.34), no gene assigned.
- ATP + coenzyme ferredoxin 420-2 (oxidized) → coenzyme F390 (adenosine) + Diphosphate in the cytosol. coenzyme F390 synthetase ATP (EC 2.7.7.), no gene assigned.
- coenzyme F390 (adenosine) + H2O → AMP + coenzyme ferredoxin 420-2 (oxidized) + H+ in the cytosol. coenzyme F390 hydrolase ATP, no gene assigned.
- coenzyme ferredoxin 420-2 (oxidized) + GTP → coenzyme F390 (guanosine) + Diphosphate in the cytosol. coenzyme F390 synthetase GTP (EC 2.7.7.), no gene assigned.
- coenzyme F390 (guanosine) + H2O → coenzyme ferredoxin 420-2 (oxidized) + GMP + H+ in the cytosol. coenzyme F390 hydrolase GTP, no gene assigned.
- coenzyme ferredoxin 420-2 (oxidized) + L-Glutamate + GTP ⇌ coenzyme ferredoxin 420-3 + GDP + H+ + Phosphate in the cytosol. gamma-F420-2:gamma-L-glutamate ligase, no gene assigned.
- coenzyme ferredoxin 420-3 + L-Glutamate + GTP ⇌ coenzyme ferredoxin 420-4 + GDP + H+ + Phosphate in the cytosol. gamma-F420-3:gamma-L-glutamate ligase, no gene assigned.
- coenzyme ferredoxin 420-4 + L-Glutamate + GTP ⇌ coenzyme ferredoxin 420-5 + GDP + H+ + Phosphate in the cytosol. gamma-F420-4:gamma-L-glutamate ligase, no gene assigned.
- coenzyme ferredoxin 420-5 + L-Glutamate + GTP ⇌ coenzyme ferredoxin 420-6 + GDP + H+ + Phosphate in the cytosol. gamma-F420-5:gamma-L-glutamate ligase, no gene assigned.
- coenzyme ferredoxin 420-6 + L-Glutamate + GTP ⇌ coenzyme ferredoxin 420-7 + GDP + H+ + Phosphate in the cytosol. gamma-F420-6:gamma-L-glutamate ligase, no gene assigned.

Genes: G_ANME2D_RS04795, G_ANME2D_RS03365, G_ANME2D_RS03370, G_ANME2D_RS03845, G_ANME2D_RS16020, G_ANME2D_RS02520, G_ANME2D_RS04790